Primary amine metabolism in Escherichia coli H397
Subsystem of AGORA2 Escherichia coli H397, a genome-scale metabolic model of Escherichia coli H397, version 2.01. It holds 4 reactions and 6 genes.

- Water + N-Methyl-2-oxoglutaramate ⇌ 2-Oxoglutarate + methylammonium in the cytosol. N-Methyl-2-oxoglutaramate methylamidohydrolase, encoded by WP_001297937.1 or ESPG_RS01115.
- p-Hydroxyphenylethanolamine ⇌ (4-hydroxyphenyl)acetaldehyde + Ammonium in the cytosol. Octopamine hydro-lyase (deaminating), encoded by WP_001350710.1 or ESPG_RS22775.
- Flavin adenine dinucleotide oxidized + Water + trimethylamine → Flavin adenine dinucleotide reduced + proton + Trimethylamine N-oxide in the cytosol. NADH:trimethylamine-N-oxide oxidoreductase, irreversible, encoded by ESPG_RS20260 or ESPG_RS14095.
- 2 proton + Nicotinamide adenine dinucleotide - reduced + Trimethylamine N-oxide → Water + Nicotinamide adenine dinucleotide + trimethylamine in the cytosol. NADH:trimethylamine-N-oxide oxidorductase, irreversible, encoded by ESPG_RS14095 or ESPG_RS20260.

Genes: ESPG_RS20260, ESPG_RS14095, WP_001297937.1, ESPG_RS01115, WP_001350710.1, ESPG_RS22775